# Cationic antimicrobial peptide (CAMP) resistance - Bacillus subtilis subsp. subtilis BSP1
KEGG pathway bsl01503
Organism: Bacillus subtilis subsp. subtilis BSP1 (Prokaryotes > Bacteria > Bacilli > Bacillus)
The steps and any description are KEGG's general ones. This genome's genes are matched to them by orthology.
Class: Human Diseases > Drug resistance: antimicrobial

Interactions and regulation (reference wiring, genes placed by orthology)
  A7A1_2074 [dltD] binds A7A1_2076 [dltB].
  A7A1_2075 [dltC] binds D-Alanine.

Genes
  A7A1_0053: Germination-specific N-acetylmuramoyl-L-alanine amidase (Cell wall hydrolase; Autolysin) [K01448; EC 3.5.1.28]
  A7A1_0400: Hypothetical protein YrvJ [K01448; EC 3.5.1.28]
  A7A1_1163: Autolysin LytC [K01448; EC 3.5.1.28]
  A7A1_3340: Sporulation-specific N-acetylmuramoyl-L-alanine amidase [K01448; EC 3.5.1.28]
  A7A1_3623: Hypothetical protein YqiI [K01448; EC 3.5.1.28]
  A7A1_1550: Spore protein YkuD [K19236]
  A7A1_3649: Hypothetical protein YqjB [K19236]
  A7A1_1434: Serine protease do-like HtrA [K04771; EC 3.4.21.107]
  A7A1_2517: Serine protease YvtA [K04771; EC 3.4.21.107]
  A7A1_2077: D-alanine--poly(phosphoribitol) ligase subunit 1 [K03367; EC 6.1.1.13]
  A7A1_2076: D-alanine transfer from Dcp to undecaprenol-phosphate protein DltB [K03739]
  A7A1_2075: D-alanine--poly(phosphoribitol) ligase subunit 2 [K14188; EC 6.1.1.13]
  A7A1_2074: D-alanine transfer from undecaprenol-phosphate to the poly(glycerophosphate) chain protein DltD [K03740]
  A7A1_0278: Hypothetical protein YfiX [K14205; EC 2.3.2.3]
